Path2Models BMID000000140923: Bisphenol degradation
Organism: Mycobacterium tuberculosis (strain ATCC 25177 / H37Ra)
6 reactions and 24 genes.
The model assigns no subsystems; reactions are grouped by the KEGG pathway of their KEGG reaction, so a group may be only a fragment of its pathway. Arrows are two-way because the pipeline did not curate directions.

- H2O + 1,2-bis(4-hydroxyphenyl)propan-2-ol + NAD(+) <-> H(+) + NADH(2-) + bisphenol A + dioxygen in the intracellular. R06883 (EC 1.14.-.-), encoded by MRA_0143 or MRA_0336 or MRA_0572 or MRA_0575 or MRA_0775 or MRA_0787 or MRA_1264 or MRA_1403 or MRA_1677 or MRA_1793 or MRA_1799 or MRA_1891 or MRA_2286 or MRA_2288 or MRA_2295 or MRA_3091 or MRA_3153 or MRA_3720.
- H2O + 2,3-Bis(4-hydroxyphenyl)-1,2-propanediol + NAD(+) <-> H(+) + NADH(2-) + 2,2-bis(4-hydroxyphenyl)-1-propanol + dioxygen in the intracellular. R06888 (EC 1.14.-.-), encoded by MRA_0143 or MRA_0336 or MRA_0572 or MRA_0575 or MRA_0775 or MRA_0787 or MRA_1264 or MRA_1403 or MRA_1677 or MRA_1793 or MRA_1799 or MRA_1891 or MRA_2286 or MRA_2288 or MRA_2295 or MRA_3091 or MRA_3153 or MRA_3720.
- dioxygen + 4,4'-dihydroxy-alpha-methylstilbene <-> 4'-hydroxyacetophenone + 4-hydroxybenzaldehyde in the intracellular. R06886 (EC 1.3.-.-), encoded by MRA_1826.
- Bis(4-hydroxyphenyl)methane <-> Bis(4-hydroxyphenyl)methanol in the intracellular. R09102 (EC 1.14.-.-), encoded by MRA_0143 or MRA_0336 or MRA_0572 or MRA_0575 or MRA_0775 or MRA_0787 or MRA_1264 or MRA_1403 or MRA_1677 or MRA_1793 or MRA_1799 or MRA_1891 or MRA_2286 or MRA_2288 or MRA_2295 or MRA_3091 or MRA_3153 or MRA_3720.
- 4,4'-Dihydroxybenzophenone <-> 4-Hydroxyphenyl-4-hydroxybenzoate in the intracellular. R09104 (EC 1.14.-.-), encoded by MRA_0143 or MRA_0336 or MRA_0572 or MRA_0575 or MRA_0775 or MRA_0787 or MRA_1264 or MRA_1403 or MRA_1677 or MRA_1793 or MRA_1799 or MRA_1891 or MRA_2286 or MRA_2288 or MRA_2295 or MRA_3091 or MRA_3153 or MRA_3720.
- H(+) + 4-hydroxybenzoate + hydroquinone <-> 4-Hydroxyphenyl-4-hydroxybenzoate + H2O in the intracellular. R09105 (EC 3.1.1.-), encoded by MRA_0225 or MRA_0228 or MRA_1115 or MRA_1116 or MRA_1771.